akk_GCF_018847135.1 (Zhangjyfree/fast-mic-manuscript): 2-aminoethylphosphonate degradation I
Organism: an organism or community that the file does not name
4 reactions and 2 genes.

1. butanal:NAD+ oxidoreductase (CoA-acylating), EC 1.2.1.10
   NAD + CoA + Butanal <=> H+ + NADH + Butyryl-CoA  (cytosol)
   KEGG R01172; MetaNetX MNXR96320

2. (2-Aminoethyl)phosphonate:pyruvate aminotransferase, EC 2.6.1.37
   Pyruvate + Ciliatine <=> L-Alanine + Phosphonoacetaldehyde  (cytosol)
   Genes: NZ_CP072025_1_1163
   KEGG R04152; MetaNetX MNXR95497

3. 2-Phosphonoacetaldehyde phosphonohydrolase, EC 3.11.1.1
   H2O + Phosphonoacetaldehyde => Phosphate + H+ + Acetaldehyde  (cytosol)
   Genes: NZ_CP072025_1_1162
   KEGG R00747; MetaNetX MNXR102340

4. acetaldehyde:NAD+ oxidoreductase (CoA-acetylating), EC 1.2.1.10
   NAD + CoA + Acetaldehyde <=> H+ + NADH + Acetyl-CoA  (cytosol)
   KEGG R00228; MetaNetX MNXR95210

Genes: NZ_CP072025_1_1162, NZ_CP072025_1_1163